Glycine, serine and threonine metabolism in Fructilactobacillus lindneri
Subsystem of Lactobacillus lindneri strain TMW 1.481 (Tjmoutinho/Lactobacillus), a genome-scale metabolic model of Fructilactobacillus lindneri. It holds 10 reactions and 11 genes.
The model file names no subsystems; reactions are grouped by the subsystem or pathway that their identifiers have in BiGG, VMH, KEGG or MetaCyc, so a group may be only a fragment of its pathway.

1. ATP:L-aspartate 4-phosphotransferase, EC 2.7.2.4
   ATP + L-Aspartate <-> ADP + 4-Phospho-L-aspartate  (cytosol)
   Genes: 53444_._21_._peg_._443

2. L-Aspartate-4-semialdehyde:NADP+ oxidoreductase (phosphorylating), EC 1.2.1.11
   NADPH + H+ + 4-Phospho-L-aspartate -> NADP + Phosphate + L-Aspartate4-semialdehyde  (cytosol)
   Genes: 53444_._21_._peg_._449 or 53444_._21_._peg_._449

3. rxn12191, EC 1.1.1.-, 1.1.1.1
   NADP + Choline <-> NADPH + H+ + Betaine aldehyde  (cytosol)
   Genes: 53444_._21_._peg_._504 or 53444_._21_._peg_._687 or 53444_._21_._peg_._688

4. choline dehydrogenase, EC 1.1.1.1
   NAD + Choline <-> NADH + H+ + Betaine aldehyde  (cytosol)
   Genes: 53444_._21_._peg_._504 or 53444_._21_._peg_._687 or 53444_._21_._peg_._688

5. 3-Phospho-D-glycerate:NAD+ 2-oxidoreductase, EC 1.1.1.95
   NAD + 3-Phosphoglycerate <-> NADH + H+ + 3-Phosphonooxypyruvate  (cytosol)
   Genes: 53444_._21_._peg_._152

6. (R)-1-Aminopropan-2-ol:NAD+ oxidoreductase, EC 1.1.1.75
   NAD + 1-Aminopropan-2-ol -> NADH + H+ + Aminoacetone  (cytosol)

7. Aminoacetone:oxygen oxidoreductase(deaminating)(flavin-containing), EC 1.4.3.21, 1.4.3.4
   H2O + O2 + Aminoacetone -> NH3 + H2O2 + 2-Oxopropanal  (cytosol)

8. 5,10-Methylenetetrahydrofolate:glycine hydroxymethyltransferase, EC 2.1.2.1
   H2O + Glycine + 5-10-Methylenetetrahydrofolate <-> L-Serine + Tetrahydrofolate  (cytosol)
   Genes: 53444_._21_._peg_._1289 or 53444_._21_._peg_._649

9. L-serine hydro-lyase [adding 1-C-(indol-3-yl)glycerol 3-phosphate; L-tryptophan and glyceraldehyde-3-phosphate-forming], EC 4.2.1.20
   L-Serine + Indoleglycerol phosphate -> H2O + L-Tryptophan + Glyceraldehyde3-phosphate  (cytosol)
   Genes: 53444_._21_._peg_._207 and 53444_._21_._peg_._208

10. S-aminomethyldihydrolipoylprotein:(6S)-tetrahydrofolate aminomethyltransferase (ammonia-forming), EC 2.1.2.10
   Tetrahydrofolate + S-Aminomethyldihydrolipoylprotein -> NH3 + 5-10-Methylenetetrahydrofolate + Dihydrolipolprotein  (cytosol)
   Genes: 53444_._21_._peg_._727